2-Oxocarboxylic acid metabolism - Bradyrhizobium brasilense 5G1B
KEGG pathway baut01210
Organism: Bradyrhizobium brasilense 5G1B (Prokaryotes > Bacteria > Alphaproteobacteria > Bradyrhizobium)
Projected from a reference pathway through KEGG orthologs, so not all of it need apply to this organism.
Class: Pathway map

2-Oxocarboxylic acids, also called 2-oxo acids and alpha-keto acids, are the most elementary set of metabolites that includes pyruvate (2-oxopropanoate), 2-oxobutanoate, oxaloacetate (2-oxosuccinate) and 2-oxoglutarate. This diagram illustrates the architecture of chain extension and modification reaction modules for 2-oxocarboxylic acids. The chain extension module RM001 is a tricarboxylic pathway where acetyl-CoA derived carbon is used to extend the chain length by one. The chain modification modules RM002 (including RM032) and RM033, together with a reductive amination step (RC00006 or RC00036), generate basic and branched-chain amino acids, respectively. The modification module RM030 is used in the biosynthesis of glucosinolates, a class of plant secondary metabolites, for conversion to oxime followed by addition of thio-glucose moiety. Furthermore, the chain extension from 2-oxoadipate to 2-oxosuberate is followed by coenzyme B biosynthesis in methonogenic archaea.

Valine/isoleucine biosynthesis, pyruvate => valine / 2-oxobutanoate => isoleucine (module M00019, complete in this genome)
1. Pyruvate => (S)-2-Acetolactate. (S)-2-Acetolactate + CO2 <=> 2 Pyruvate (R00226, EC 2.2.1.6). Catalysed by acetolactate synthase I/II/III large subunit: QA635_11355, QA635_11695, QA635_13855, QA635_25700, QA635_28675; acetolactate synthase I/III small subunit: ilvN (QA635_13865).
2. (S)-2-Acetolactate <=> 3-Hydroxy-3-methyl-2-oxobutanoic acid (R05071, EC 1.1.1.86). Catalysed by ketol-acid reductoisomerase: ilvC (QA635_13885).
3. 3-Hydroxy-3-methyl-2-oxobutanoic acid => (R)-2,3-Dihydroxy-3-methylbutanoate. (R)-2,3-Dihydroxy-3-methylbutanoate + NADP+ <=> 3-Hydroxy-3-methyl-2-oxobutanoic acid + NADPH + H+ (R04440, EC 1.1.1.86). Catalysed by ketol-acid reductoisomerase: ilvC.
* Alternative to steps 2-3: (S)-2-Acetolactate => (R)-2,3-Dihydroxy-3-methylbutanoate. (R)-2,3-Dihydroxy-3-methylbutanoate + NADP+ <=> (S)-2-Acetolactate + NADPH + H+ (R04439, EC 1.1.1.86). Catalysed by ketol-acid reductoisomerase: ilvC.
4. (R)-2,3-Dihydroxy-3-methylbutanoate => 3-Methyl-2-oxobutanoic acid. (R)-2,3-Dihydroxy-3-methylbutanoate <=> 3-Methyl-2-oxobutanoic acid + H2O (R04441, EC 4.2.1.9). Catalysed by dihydroxy-acid dehydratase: ilvD (QA635_23010), ilvD (QA635_27320).
5. 3-Methyl-2-oxobutanoic acid <=> L-Valine. L-Valine + 2-Oxoglutarate <=> 3-Methyl-2-oxobutanoic acid + L-Glutamate (R01214, EC 2.6.1.42). Catalysed by branched-chain amino acid aminotransferase: QA635_35820.
6. New starting compound: 2-Oxobutanoate => (S)-2-Aceto-2-hydroxybutanoate. Pyruvate + 2-Oxobutanoate <=> (S)-2-Aceto-2-hydroxybutanoate + CO2 (R08648, EC 2.2.1.6). Catalysed by acetolactate synthase I/II/III large subunit: QA635_11355, QA635_11695, QA635_13855, QA635_25700, QA635_28675; acetolactate synthase I/III small subunit: ilvN.
7. (S)-2-Aceto-2-hydroxybutanoate <=> (R)-3-Hydroxy-3-methyl-2-oxopentanoate (R05069, EC 1.1.1.86). Catalysed by ketol-acid reductoisomerase: ilvC.
8. (R)-3-Hydroxy-3-methyl-2-oxopentanoate => (R)-2,3-Dihydroxy-3-methylpentanoate. (R)-2,3-Dihydroxy-3-methylpentanoate + NADP+ <=> (R)-3-Hydroxy-3-methyl-2-oxopentanoate + NADPH + H+ (R05068, EC 1.1.1.86). Catalysed by ketol-acid reductoisomerase: ilvC.
9. (R)-2,3-Dihydroxy-3-methylpentanoate => (S)-3-Methyl-2-oxopentanoic acid. (R)-2,3-Dihydroxy-3-methylpentanoate <=> (S)-3-Methyl-2-oxopentanoic acid + H2O (R05070, EC 4.2.1.9). Catalysed by dihydroxy-acid dehydratase: ilvD.
10. (S)-3-Methyl-2-oxopentanoic acid <=> L-Isoleucine. L-Isoleucine + 2-Oxoglutarate <=> (S)-3-Methyl-2-oxopentanoic acid + L-Glutamate (R02199, EC 2.6.1.42). Catalysed by branched-chain amino acid aminotransferase: QA635_35820.

Citrate cycle, first carbon oxidation, oxaloacetate => 2-oxoglutarate (module M00010, complete in this genome)
1. Oxaloacetate + Acetyl-CoA => Citrate. Citrate + CoA <=> Acetyl-CoA + H2O + Oxaloacetate (R00351, EC 2.3.3.1). Catalysed by citrate synthase: gltA (QA635_21215), QA635_40565, QA635_40570.
2. Citrate => Isocitrate. Citrate <=> cis-Aconitate + H2O (R01325, EC 4.2.1.3). Catalysed by aconitate hydratase A / 2-methylisocitrate dehydratase: acnA (QA635_02095). Then: Isocitrate <=> cis-Aconitate + H2O (R01900, EC 4.2.1.3). Catalysed by aconitate hydratase A / 2-methylisocitrate dehydratase: acnA. Alternatively: Citrate <=> Isocitrate (R01324, EC 4.2.1.3). Catalysed by aconitate hydratase A / 2-methylisocitrate dehydratase: acnA.
3. Isocitrate => 2-Oxoglutarate. Isocitrate + NADP+ <=> Oxalosuccinate + NADPH + H+ (R01899, EC 1.1.1.42). Catalysed by isocitrate dehydrogenase: QA635_16695. Then: Oxalosuccinate <=> 2-Oxoglutarate + CO2 (R00268, EC 1.1.1.42). Catalysed by isocitrate dehydrogenase: QA635_16695. Alternatively: Isocitrate + NADP+ <=> 2-Oxoglutarate + CO2 + NADPH + H+ (R00267, EC 1.1.1.42). Catalysed by isocitrate dehydrogenase: QA635_16695.

Ornithine biosynthesis, glutamate => ornithine (module M00028, complete in this genome)
1. L-Glutamate => N-Acetyl-L-glutamate. Acetyl-CoA + L-Glutamate <=> CoA + N-Acetyl-L-glutamate (R00259, EC 2.3.1.1). Catalysed by glutamate N-acetyltransferase / amino-acid N-acetyltransferase: argJ (QA635_40715).
2. N-Acetyl-L-glutamate => N-Acetyl-L-glutamate 5-phosphate. ATP + N-Acetyl-L-glutamate <=> ADP + N-Acetyl-L-glutamate 5-phosphate (R02649, EC 2.7.2.8). Catalysed by acetylglutamate kinase: argB (QA635_03630).
3. N-Acetyl-L-glutamate 5-phosphate => N-Acetyl-L-glutamate 5-semialdehyde. N-Acetyl-L-glutamate 5-semialdehyde + Orthophosphate + NADP+ <=> N-Acetyl-L-glutamate 5-phosphate + NADPH + H+ (R03443, EC 1.2.1.38). Catalysed by N-acetyl-gamma-glutamyl-phosphate reductase: argC (QA635_23305), argC (QA635_23310).
4. N-Acetyl-L-glutamate 5-semialdehyde => N-Acetylornithine. N-Acetylornithine + 2-Oxoglutarate <=> N-Acetyl-L-glutamate 5-semialdehyde + L-Glutamate (R02283, EC 2.6.1.11). Catalysed by acetylornithine/N-succinyldiaminopimelate aminotransferase: QA635_04945, QA635_22355.
5. N-Acetylornithine => L-Ornithine. N-Acetylornithine + H2O <=> Acetate + L-Ornithine (R00669, EC 3.5.1.16). Catalysed by acetylornithine deacetylase: QA635_02630, argE (QA635_18515), QA635_24140. Alternatively: N-Acetylornithine + L-Glutamate <=> L-Ornithine + N-Acetyl-L-glutamate (R02282, EC 2.3.1.35). Catalysed by glutamate N-acetyltransferase / amino-acid N-acetyltransferase: argJ.

Leucine biosynthesis, 2-oxoisovalerate => 2-oxoisocaproate (module M00432, complete in this genome)
1. 3-Methyl-2-oxobutanoic acid + Acetyl-CoA => alpha-Isopropylmalate. alpha-Isopropylmalate + CoA <=> Acetyl-CoA + 3-Methyl-2-oxobutanoic acid + H2O (R01213, EC 2.3.3.13). Catalysed by 2-isopropylmalate synthase: QA635_14100, cimA (QA635_25835).
2. alpha-Isopropylmalate => (2R,3S)-3-Isopropylmalate. alpha-Isopropylmalate <=> 2-Isopropylmaleate + H2O (R03968, EC 4.2.1.33). Catalysed by 3-isopropylmalate/(R)-2-methylmalate dehydratase large subunit: leuC (QA635_01980), leuC (QA635_09875); 3-isopropylmalate/(R)-2-methylmalate dehydratase small subunit: leuD (QA635_01940), leuD (QA635_09880). Then: (2R,3S)-3-Isopropylmalate <=> 2-Isopropylmaleate + H2O (R04001, EC 4.2.1.33). Catalysed by 3-isopropylmalate/(R)-2-methylmalate dehydratase large subunit: leuC; 3-isopropylmalate/(R)-2-methylmalate dehydratase small subunit: leuD.
3. (2R,3S)-3-Isopropylmalate => 4-Methyl-2-oxopentanoate. (2R,3S)-3-Isopropylmalate + NAD+ <=> (2S)-2-Isopropyl-3-oxosuccinate + NADH + H+ (R04426, EC 1.1.1.85). Catalysed by 3-isopropylmalate dehydrogenase: leuB (QA635_01895), leuB (QA635_09885), QA635_29495. Then: 4-Methyl-2-oxopentanoate + CO2 <=> (2S)-2-Isopropyl-3-oxosuccinate (R01652). Non-enzymatic.

Ectoine biosynthesis, aspartate => ectoine (module M00033, complete in this genome)
1. L-Aspartate => 4-Phospho-L-aspartate. ATP + L-Aspartate <=> ADP + 4-Phospho-L-aspartate (R00480, EC 2.7.2.4). Catalysed by aspartate kinase: QA635_17640, QA635_40775.
2. 4-Phospho-L-aspartate => L-Aspartate 4-semialdehyde. L-Aspartate 4-semialdehyde + Orthophosphate + NADP+ <=> 4-Phospho-L-aspartate + NADPH + H+ (R02291, EC 1.2.1.11). Catalysed by aspartate-semialdehyde dehydrogenase: QA635_01915, QA635_22690.
3. L-Aspartate 4-semialdehyde => L-2,4-Diaminobutanoate. L-Glutamate + L-Aspartate 4-semialdehyde <=> 2-Oxoglutarate + L-2,4-Diaminobutanoate (R06977, EC 2.6.1.76). Catalysed by diaminobutyrate-2-oxoglutarate transaminase: ectB (QA635_05225), ectB (QA635_33605), QA635_33955.
4. L-2,4-Diaminobutanoate => N(gamma)-Acetyldiaminobutyrate. L-2,4-Diaminobutanoate + Acetyl-CoA <=> N(gamma)-Acetyldiaminobutyrate + CoA (R06978, EC 2.3.1.178). Catalysed by L-2,4-diaminobutyric acid acetyltransferase: ectA (QA635_05230).
5. N(gamma)-Acetyldiaminobutyrate => Ectoine. N(gamma)-Acetyldiaminobutyrate <=> H2O + Ectoine (R06979, EC 4.2.1.108). Catalysed by L-ectoine synthase: QA635_05220.

Isoleucine biosynthesis, pyruvate => 2-oxobutanoate (module M00535, partly present)
1. Pyruvate => (R)-2-Methylmalate. Reaction R07399. No gene is listed for this step.
2. (R)-2-Methylmalate => 2-Methylmaleate. (R)-2-Methylmalate <=> 2-Methylmaleate + H2O (R03896, EC 4.2.1.35). Catalysed by 3-isopropylmalate/(R)-2-methylmalate dehydratase large subunit: leuC; 3-isopropylmalate/(R)-2-methylmalate dehydratase small subunit: leuD.
3. 2-Methylmaleate => D-erythro-3-Methylmalate. 2-Methylmaleate + H2O <=> D-erythro-3-Methylmalate (R03898, EC 4.2.1.35). Catalysed by 3-isopropylmalate/(R)-2-methylmalate dehydratase large subunit: leuC; 3-isopropylmalate/(R)-2-methylmalate dehydratase small subunit: leuD.
4. D-erythro-3-Methylmalate => 2-Oxobutanoate. 2-Oxobutanoate + CO2 + NADH + H+ <=> D-erythro-3-Methylmalate + NAD+ (R00994, EC 1.1.1.85). Catalysed by 3-isopropylmalate dehydrogenase: leuB, QA635_29495.

Further reactions
* Links 2-Oxoglutarate + L-Phenylalanine and L-Glutamate + Phenylpyruvate. L-Phenylalanine + 2-Oxoglutarate <=> Phenylpyruvate + L-Glutamate (R00694, EC 2.6.1.1). Catalysed by aspartate aminotransferase: QA635_04365, QA635_05775, QA635_06965.
* Links 2-Oxoglutarate + L-Tyrosine and L-Glutamate + 3-(4-Hydroxyphenyl)pyruvate. L-Tyrosine + 2-Oxoglutarate <=> 3-(4-Hydroxyphenyl)pyruvate + L-Glutamate (R00734, EC 2.6.1.1). Catalysed by aspartate aminotransferase: QA635_04365, QA635_05775, QA635_06965.
* 2-Oxoglutarate => Succinyl-CoA. 2 Reduced ferredoxin + Succinyl-CoA + CO2 + 2 H+ <=> 2 Oxidized ferredoxin + 2-Oxoglutarate + CoA (R01197, EC 1.2.7.11, 1.2.7.3). Catalysed by 2-oxoglutarate/2-oxoacid ferredoxin oxidoreductase subunit alpha: QA635_12730; 2-oxoglutarate/2-oxoacid ferredoxin oxidoreductase subunit beta: QA635_12725.
* 2-Oxoglutarate => Succinyl-CoA. 2-Oxoglutarate + CoA + NAD+ <=> Succinyl-CoA + CO2 + NADH + H+ (R08549, EC 1.2.1.105). Catalysed by 2-oxoglutarate dehydrogenase E1 component: QA635_02160; dihydrolipoyl dehydrogenase: lpdA (QA635_02175), lpdA (QA635_21475); 2-oxoglutarate dehydrogenase E2 component (dihydrolipoamide succinyltransferase): odhB (QA635_02165).
* 2-Oxoadipate => Glutaryl-CoA. 2-Oxoadipate + CoA + NAD+ <=> Glutaryl-CoA + CO2 + NADH + H+ (R01933, EC 1.2.1.-). Catalysed by dihydrolipoyl dehydrogenase: lpdA; 2-oxoglutarate dehydrogenase E2 component (dihydrolipoamide succinyltransferase): odhB.
* 2-Oxoadipate <=> L-2-Aminoadipate. L-2-Aminoadipate + 2-Oxoglutarate <=> 2-Oxoadipate + L-Glutamate (R01939, EC 2.6.1.39). Catalysed by 2-aminoadipate transaminase: QA635_30885.
* Pyruvate => Acetyl-CoA. Pyruvate + CoA + NAD+ <=> Acetyl-CoA + CO2 + NADH + H+ (R00209, EC 1.2.1.104). Catalysed by pyruvate dehydrogenase E1 component subunit alpha: pdhA (QA635_21445); pyruvate dehydrogenase E1 component subunit beta: QA635_21450; pyruvate dehydrogenase E1 component: QA635_29360; dihydrolipoyl dehydrogenase: lpdA; pyruvate dehydrogenase E2 component (dihydrolipoyllysine-residue acetyltransferase): QA635_21460.
* Pyruvate => Acetyl-CoA. 2 Reduced ferredoxin + Acetyl-CoA + CO2 + 2 H+ <=> 2 Oxidized ferredoxin + Pyruvate + CoA (R01196, EC 1.2.7.11). Catalysed by 2-oxoglutarate/2-oxoacid ferredoxin oxidoreductase subunit alpha: QA635_12730; 2-oxoglutarate/2-oxoacid ferredoxin oxidoreductase subunit beta: QA635_12725.
* 3-Methyl-2-oxobutanoic acid => 2-Methylpropanoyl-CoA. 3-Methyl-2-oxobutanoic acid + CoA + NAD+ <=> 2-Methylpropanoyl-CoA + CO2 + NADH + H+ (R01210, EC 1.2.1.25). Catalysed by 2-oxoisovalerate dehydrogenase E1 component subunit alpha: pdhA (QA635_17360); 2-oxoisovalerate dehydrogenase E1 component subunit beta: QA635_17365; dihydrolipoyl dehydrogenase: lpdA; 2-oxoisovalerate dehydrogenase E2 component (dihydrolipoyl transacylase): QA635_17370.
* 2-Oxobutanoate <=> (S)-2-Aminobutanoate. (S)-2-Aminobutanoate + 2-Oxoglutarate <=> 2-Oxobutanoate + L-Glutamate (R10991, EC 2.6.1.42). Catalysed by branched-chain amino acid aminotransferase: QA635_35820.
* (S)-3-Methyl-2-oxopentanoic acid => (S)-2-Methylbutanoyl-CoA. (S)-3-Methyl-2-oxopentanoic acid + CoA + NAD+ <=> (S)-2-Methylbutanoyl-CoA + CO2 + NADH + H+ (R03171, EC 1.2.1.25). Catalysed by 2-oxoisovalerate dehydrogenase E1 component subunit alpha: pdhA; 2-oxoisovalerate dehydrogenase E1 component subunit beta: QA635_17365; dihydrolipoyl dehydrogenase: lpdA; 2-oxoisovalerate dehydrogenase E2 component (dihydrolipoyl transacylase): QA635_17370.
* Oxaloacetate <=> L-Aspartate. L-Aspartate + 2-Oxoglutarate <=> Oxaloacetate + L-Glutamate (R00355, EC 2.6.1.1). Catalysed by aspartate aminotransferase: QA635_04365, QA635_05775, QA635_06965.
* alpha-Isopropylmalate => (2R,3S)-3-Isopropylmalate. (2R,3S)-3-Isopropylmalate <=> alpha-Isopropylmalate (R10170, EC 4.2.1.33). Catalysed by 3-isopropylmalate/(R)-2-methylmalate dehydratase large subunit: leuC; 3-isopropylmalate/(R)-2-methylmalate dehydratase small subunit: leuD.
* (2R,3S)-3-Isopropylmalate => 4-Methyl-2-oxopentanoate. (2R,3S)-3-Isopropylmalate + NAD+ <=> 4-Methyl-2-oxopentanoate + CO2 + NADH + H+ (R10052, EC 1.1.1.85). Catalysed by 3-isopropylmalate dehydrogenase: leuB, QA635_29495.
* 4-Methyl-2-oxopentanoate <=> L-Leucine. L-Leucine + 2-Oxoglutarate <=> 4-Methyl-2-oxopentanoate + L-Glutamate (R01090, EC 2.6.1.42). Catalysed by branched-chain amino acid aminotransferase: QA635_35820.
* 4-Methyl-2-oxopentanoate => 3-Methylbutanoyl-CoA. 4-Methyl-2-oxopentanoate + CoA + NAD+ <=> 3-Methylbutanoyl-CoA + CO2 + NADH + H+ (R01651, EC 1.2.1.25). Catalysed by 2-oxoisovalerate dehydrogenase E1 component subunit alpha: pdhA; 2-oxoisovalerate dehydrogenase E1 component subunit beta: QA635_17365; dihydrolipoyl dehydrogenase: lpdA; 2-oxoisovalerate dehydrogenase E2 component (dihydrolipoyl transacylase): QA635_17370.
* L-Alanine <=> Pyruvate. L-Alanine + Glyoxylate <=> Pyruvate + Glycine (R00369, EC 2.6.1.44, 2.6.1.-). Catalysed by alanine-glyoxylate transaminase / serine-glyoxylate transaminase / serine-pyruvate transaminase: QA635_02555, QA635_15390, QA635_15400; 2-aminoadipate transaminase: QA635_30885.
* 2-(2'-Methylthio)ethylmalic acid <=> 3-(2'-Methylthio)ethylmalic acid (R08620, EC 4.2.1.170). Catalysed by 3-isopropylmalate/(R)-2-methylmalate dehydratase large subunit: leuC.
* Links 2-Oxo-5-methylthiopentanoic acid and Homomethionine. 2-Oxo-5-methylthiopentanoic acid + L-Amino acid <=> Homomethionine + 2-Oxo acid (R08622, EC 2.6.1.-). Catalysed by branched-chain amino acid aminotransferase: QA635_35820.
* 2-(3'-Methylthio)propylmalic acid <=> 3-(3'-Methylthio)propylmalic acid (R08624, EC 4.2.1.170). Catalysed by 3-isopropylmalate/(R)-2-methylmalate dehydratase large subunit: leuC.
* Links 2-Oxo-6-methylthiohexanoic acid and Dihomomethionine. 2-Oxo-6-methylthiohexanoic acid + L-Amino acid <=> Dihomomethionine + 2-Oxo acid (R08626, EC 2.6.1.-). Catalysed by branched-chain amino acid aminotransferase: QA635_35820.
* 2-(4'-Methylthio)butylmalic acid <=> 3-(4'-Methylthio)butylmalic acid (R08628, EC 4.2.1.170). Catalysed by 3-isopropylmalate/(R)-2-methylmalate dehydratase large subunit: leuC.
* 2-(5'-Methylthio)pentylmalic acid <=> 3-(5'-Methylthio)pentylmalic acid (R08634, EC 4.2.1.170). Catalysed by 3-isopropylmalate/(R)-2-methylmalate dehydratase large subunit: leuC.
* 2-(6'-Methylthio)hexylmalic acid <=> 3-(6'-Methylthio)hexylmalic acid (R08641, EC 4.2.1.170). Catalysed by 3-isopropylmalate/(R)-2-methylmalate dehydratase large subunit: leuC.
* 2-(7'-Methylthio)heptylmalic acid <=> 3-(7'-Methylthio)heptylmalic acid (R08645, EC 4.2.1.170). Catalysed by 3-isopropylmalate/(R)-2-methylmalate dehydratase large subunit: leuC.

Modules complete in this genome
* Valine/isoleucine biosynthesis, pyruvate => valine / 2-oxobutanoate => isoleucine (M00019)
* Ornithine biosynthesis, glutamate => ornithine (M00028)
* Ectoine biosynthesis, aspartate => ectoine (M00033)
* Citrate cycle, first carbon oxidation, oxaloacetate => 2-oxoglutarate (M00010)
* Citrate cycle, second carbon oxidation, 2-oxoglutarate => oxaloacetate (M00011)
* Leucine biosynthesis, 2-oxoisovalerate => 2-oxoisocaproate (M00432)
* Pyruvate oxidation, pyruvate => acetyl-CoA (M00307)

Related pathways
* Citrate cycle (TCA cycle); Arginine biosynthesis; Alanine, aspartate and glutamate metabolism; Glycine, serine and threonine metabolism; Cysteine and methionine metabolism; Valine, leucine and isoleucine biosynthesis; Lysine biosynthesis; Lysine degradation; Pyruvate metabolism; Propanoate metabolism; Methane metabolism
